iYL1228 strain model iKP_HM1190: Benzoate degradation
Organism: Klebsiella pneumoniae strain iKP_HM1190
8 reactions and 13 genes.

- Benzoate + H+ + NADH + O2 → Cis-1,2-Dihydroxycyclohexa-3,5-diene-1-carboxylate + NAD+ in the cytosol. Benzoate 1,2-dioxygenase (EC 1.14.12.10), encoded by KPHM_00142 and KPHM_00140 and KPHM_00141.
- Cis-1,2-Dihydroxycyclohexa-3,5-diene-1-carboxylate + NAD+ → Catechol + CO2 + NADH in the cytosol. 1,2-dihydrodihydroxybenzoate dehydrogenase (EC 1.3.1.25), encoded by KPHM_00143.
- Catechol + O2 → Cis,cis-Muconate + 2 H+ in the cytosol. Catechol 1,2-dioxygenase; (EC 1.13.11.1), encoded by KPHM_00139.
- Cis,cis-Muconate + H+ ⇌ Mucolactone in the cytosol. Muconate cycloisomerase (EC 5.5.1.1), encoded by KPHM_00137.
- Mucolactone ⇌ 5-Oxo-4,5-dihydrofuran-2-acetate in the cytosol. Mucolactone isomerase (EC 5.3.3.4), encoded by KPHM_00138.
- 5-Oxo-4,5-dihydrofuran-2-acetate + H2O → 3-Oxoadipate + H+ in the cytosol. 3-oxoadipate enol-lactone hydrolase (EC 3.1.1.24), encoded by KPHM_04119.
- 3-Oxoadipate + Succinyl-CoA → 3-Oxoadipyl-CoA + Succinate in the cytosol. 3-oxoadipate CoA-transferase (EC 2.8.3.6), encoded by KPHM_04123 and KPHM_04122.
- CoA + 3-Oxoadipyl-CoA → Acetyl-CoA + Succinyl-CoA in the cytosol. 3-oxoadipyl-CoA thiolase (EC 2.3.1.16, 2.3.1.174), encoded by KPHM_02631 or KPHM_04121 or KPHM_04831.